Alanine and aspartate metabolism in Clostridium botulinum A str. ATCC 3502
Subsystem of AGORA 1.03 Clostridium botulinum A str. ATCC 3502, a genome-scale metabolic model of Clostridium botulinum A str. ATCC 3502. It holds 11 reactions and 22 genes.

1. Alanine glyoxylate aminotransferase (irreversible) (AGTi), EC 2.6.1.44
   L-alanine + glyoxylate -> Glycine + pyruvate  (cytosol)
   Genes: unknown gene and (g.1398.peg.980 or g.1398.peg.1157)

2. Alanine dehydrogenase (EC 1.4.1.1) (ALAD_R)
   L-alanine + H2O + NAD+ <-> H+ + NADH + Ammonium + pyruvate  (cytosol)
   Genes: g.1398.peg.3515

3. Alanine Racemase (ALAR), EC 5.1.1.1
   L-alanine <-> D-alanine  (cytosol)
   Genes: g.1398.peg.2144 or g.1398.peg.1837 or g.1398.peg.791

4. D-alanine--D-alanine ligase (EC 6.3.2.4) (ALAALA)
   2 D-alanine + ATP -> ADP + D-Alanyl-D-alanine + H+ + phosphate  (cytosol)
   Genes: unknown gene

5. N-Acetyl-L-Aspartate Amidohydrolase (NACASPAH), EC 3.5.1.14, 3.5.1.15
   N-acetyl-L-aspartate(2-) + H2O -> acetate + L-aspartate(1-)  (cytosol)
   Genes: g.1398.peg.953

6. argininosuccinate synthase, reversible (ARGSSr)
   L-aspartate(1-) + ATP + L-citrulline <-> AMP + N(omega)-(L-Arginino)succinate + H+ + Diphosphate  (cytosol)
   Genes: g.1398.peg.1480

7. Argininosuccinate Lyase (ARGSL), EC 4.3.2.1
   N(omega)-(L-Arginino)succinate <-> L-argininium(1+) + Fumarate  (cytosol)
   Genes: g.1398.peg.1357

8. Asparagine Synthase (Glutamine-Hydrolysing) (ASNS1), EC 6.3.5.4
   L-aspartate(1-) + ATP + L-glutamine + H2O -> AMP + L-asparagine + L-glutamate(1-) + H+ + Diphosphate  (cytosol)
   Genes: g.1398.peg.1198

9. L-Asparagine Amidohydrolase / Cyanoamino Acid Metabolism / Nitrogen Metabolism Ec:3.5.1.1 Ec:3.5.1.38 (r0127)
   L-asparagine + H2O -> L-aspartate(1-) + Ammonium  (cytosol)
   Genes: g.1398.peg.1662

10. asparagine synthetase (ASNS2), EC 6.3.1.1, 6.3.5.4
   L-aspartate(1-) + ATP + Ammonium -> AMP + L-asparagine + H+ + Diphosphate  (cytosol)
   Genes: g.1398.peg.72

11. Aspartate Transaminase (ASPTA), EC 2.6.1.1
   2-Oxoglutarate + L-aspartate(1-) <-> L-glutamate(1-) + Oxaloacetate  (cytosol)
   Genes: g.1398.peg.1593 or g.1398.peg.3595 or g.1398.peg.1589 or g.1398.peg.2268 or g.1398.peg.1636 or g.1398.peg.1897 or g.1398.peg.463 or g.1398.peg.423 or g.1398.peg.920 or g.1398.peg.1612